Ubiquinone and other terpenoid-quinone biosynthesis in Anaerofustis stercorihominis DSM 17244
Subsystem of Anaerofustis stercorihominis DSM 17244 (cgj-tang/MAMBO_MCMC_run), a genome-scale metabolic model of Anaerofustis stercorihominis DSM 17244. It holds 3 reactions and 2 genes.
The model file names no subsystems; reactions are grouped by the subsystem or pathway that their identifiers have in BiGG, VMH, KEGG or MetaCyc, so a group may be only a fragment of its pathway.

- S-Adenosyl-L-homocysteine + H+ + Menaquinone 7 => 2-Demethylmenaquinone 7 + S-Adenosyl-L-methionine in the cytosol. S-adenosylmethione:2-demthylmenaquinone methyltransferase (menaquinone 7), reversed (EC 2.1.1.163), no gene assigned.
- 2-Demethylmenaquinone 8 + S-Adenosyl-L-methionine <=> S-Adenosyl-L-homocysteine + H+ + Menaquinone 8 in the cytosol. S-adenosylmethione:2-demthylmenaquinone methyltransferase (menaquinone 8), encoded by 6666666.58838.peg.1615 [g81] or 6666666.58838.peg.1759 [g82].
- S-Adenosyl-L-methionine + Demethylphylloquinone <=> S-Adenosyl-L-homocysteine + H+ + phylloquinone in the cytosol. 2-heptaprenyl-1,4-naphthoquinone methyltransferase (EC 2.1.1.163) (EC 2.1.1.-), encoded by 6666666.58838.peg.1615 [g81] or 6666666.58838.peg.1615 [g81] or 6666666.58838.peg.1759 [g82].

Genes: 6666666.58838.peg.1615, 6666666.58838.peg.1759